One subsystem of YK0002 (franciscozorrilla/melanie_screen_GEMs), a genome-scale metabolic model of an organism or community that the file does not name: 4 reactions and 6 genes.
The model file names no subsystems; reactions are grouped by the subsystem or pathway that their identifiers have in BiGG, VMH, KEGG or MetaCyc, so a group may be only a fragment of its pathway.

reaction | equation | compartment | EC | gene rule | PMID
FMN reductase  NADPH dependent | FMN + H+ + NADPH → NADP+ + Flavin mononucleotide reduced | cytosol | - | NZ_CP030105_1_328 | -
Menaquinol oxidase  71 protons | 2 H+ [cytosol] + 0.5 O2 [cytosol] + Menaquinol 7 [cytosol] → H2O [cytosol] + 2 H+ [extracellular space] + Menaquinone 7 [cytosol] | several | - | NZ_CP030105_1_562 and NZ_CP030105_1_563 | -
NADH dehydrogenase  Menaquinone 7  no proton | H+ + NADH + Menaquinone 7 → NAD+ + Menaquinol 7 | cytosol | - | NZ_CP030105_1_2937 or NZ_CP030105_1_515 | -
Nitrate reductase | 2 H+ [cytosol] + Nitrate [cytosol] + Menaquinol 7 [cytosol] → H2O [cytosol] + Nitrite [cytosol] + 2 H+ [extracellular space] + Menaquinone 7 [cytosol] | several | - | NZ_CP030105_1_262 | -

Genes: NZ_CP030105_1_562, NZ_CP030105_1_563, NZ_CP030105_1_328, NZ_CP030105_1_2937, NZ_CP030105_1_515, NZ_CP030105_1_262

Subsystem: Membrane bioenergetics